# Cardiolipin Biosynthesis CL(i-15:0/i-16:0/i-18:0/19:0) (PW545828)

Organism: Mus musculus
Category: Metabolic
Propagated by homology from PW466124

## Summary
Cardiolipin (CL) is an important component of the inner mitochondrial membrane where it constitutes about 20% of the total lipid composition. It is essential for the optimal function of numerous enzymes that are involved in mitochondrial energy metabolism (Wikipedia). Cardiolipin biosynthesis occurs mainly in the mitochondria, but there also exists an alternative synthesis route for CDP-diacylglycerol that takes place in the endoplasmic reticulum. This second route may supplement this pathway. All membrane-localized enzymes are coloured dark green in the image. First, dihydroxyacetone phosphate (or glycerone phosphate) from glycolysis is used by the cytosolic enzyme glycerol-3-phosphate dehydrogenase [NAD(+)] to synthesize sn-glycerol 3-phosphate. Second, the mitochondrial outer membrane enzyme glycerol-3-phosphate acyltransferase esterifies an acyl-group to the sn-1 position of sn-glycerol 3-phosphate to form 1-acyl-sn-glycerol 3-phosphate (lysophosphatidic acid or LPA). Third, the enzyme 1-acyl-sn-glycerol-3-phosphate acyltransferase converts LPA into phosphatidic acid (PA or 1,2-diacyl-sn-glycerol 3-phosphate) by esterifying an acyl-group to the sn-2 position of the glycerol backbone. PA is then transferred to the inner mitochondrial membrane to continue cardiolipin synthesis. Fourth, magnesium-dependent phosphatidate cytidylyltransferase catalyzes the conversion of PA into CDP-diacylglycerol. Fifth, CDP-diacylglycerol--glycerol-3-phosphate 3-phosphatidyltransferase synthesizes phosphatidylglycerophosphate (PGP). Sixth, phosphatidylglycerophosphatase and protein-tyrosine phosphatase dephosphorylates PGP to form phosphatidylglycerol (PG). Last, cardiolipin synthase catalyzes the synthesis of cardiolipin by transferring a phosphatidyl group from a second CDP-diacylglycerol to PG. It requires a divalent metal cation cofactor.

## Proteins
Glycerol-3-phosphate dehydrogenase [NAD(+)], cytoplasmic (Gpd1, P13707); Glycerol-3-phosphate dehydrogenase [NAD(+)], cytoplasmic (Gpd1, Q5DTS5); 1-Acyl-sn-glycerol-3-phosphate acyltransferase epsilon (Agpat5, Q9D1E8); 1-acyl-sn-glycerol-3-phosphate acyltransferase epsilon (Agpat5, Q8CGN6); Phosphatidate cytidylyltransferase 2 (Cds2, Q99L43); Phosphatidate cytidylyltransferase 2 (Cds2, Q6NSU1); CDP-diacylglycerol--glycerol-3-phosphate 3-phosphatidyltransferase, mitochondrial (Pgs1, Q8BHF7); CDP-diacylglycerol--glycerol-3-phosphate 3-phosphatidyltransferase, mitochondrial (Pgs1, Q8R4R7); Phosphatidylglycerophosphatase and protein-tyrosine phosphatase 1 (Ptpmt1, Q66GT5); Phosphatidylglycerophosphatase and protein-tyrosine phosphatase 1 (Ptpmt1, Q9D622); Glycerol-3-phosphate acyltransferase; Cardiolipin synthase

## Genes in the diagram
Gpam, Crls1

## Metabolites
CDP-DG(i-15:0/i-16:0); Coenzyme A; Cytidine monophosphate; Cytidine triphosphate; Dihydroxyacetone phosphate; Glycerol 3-phosphate; Hydrogen Ion; Isohexadecanoyl-CoA; Isopentadecanoyl-CoA; LysoPA(i-15:0/0:0); NAD; NADH; PG(16:0/16:0); Phosphate; Pyrophosphate; Water

## Reactions among these elements
1. Dihydroxyacetone phosphate + NADH => Glycerol 3-phosphate + NAD; enzyme: Glycerol-3-phosphate dehydrogenase [NAD(+)], cytoplasmic (Gpd1)
2. Isopentadecanoyl-CoA + Glycerol 3-phosphate => Coenzyme A + LysoPA(i-15:0/0:0); enzyme: Glycerol-3-phosphate acyltransferase